One subsystem of filtered-Reactions.tbl (DriesClose/Validation-PaRMMoSaHN), a genome-scale metabolic model of an organism or community that the file does not name: 8 reactions and 3 genes.

1. ATP:D-glucose 6-phosphotransferase, EC 2.7.1.1, 2.7.1.2
   D-Glucose + ATP => H+ + ADP + D-glucose-6-phosphate  (cytosol)
   Genes: KMAKEL_04470

2. alpha-D-Glucose 1-phosphate 1,6-phosphomutase, EC 5.4.2.2, 2.7.5.1
   Glucose-1-phosphate <=> D-glucose-6-phosphate  (cytosol)
   Genes: KMAKEL_12635

3. D-Ribose 1,5-phosphomutase, EC 5.4.2.7, 2.7.5.6
   Ribose 1-phosphate <=> ribose-5-phosphate  (cytosol)
   Genes: KMAKEL_08225 or KMAKEL_12635

4. ATP:beta-D-glucose 6-phosphotransferase, EC 2.7.1.1, 2.7.1.2
   beta-D-Glucose + ATP => H+ + ADP + beta-D-Glucose 6-phosphate  (cytosol)
   Genes: KMAKEL_04470

5. alpha-D-glucose 1,6-phosphomutase, EC 5.4.2.2, 2.7.5.1
   Glucose-1-phosphate <=> beta-D-Glucose 6-phosphate  (cytosol)
   Genes: KMAKEL_12635

6. alpha-D-Hexose 1-phosphate 1,6-phosphomutase, EC 5.4.2.2, 2.7.5.1
   alpha-D-Hexose 1-phosphate <=> alpha-D-Hexose 6-phosphate  (cytosol)
   Genes: KMAKEL_12635

7. D-Ribose 1,5-phosphomutase, EC 5.4.2.7, 2.7.5.6
   Ribose 1-phosphate <=> alpha-D-Ribose 5-phosphate  (cytosol)
   Genes: KMAKEL_08225 or KMAKEL_12635

8. ATP:alpha-D-glucose 6-phosphotransferase, EC 2.7.1.1, 2.7.1.2
   ATP + ALPHA-D-GLUCOSE => H+ + ADP + 6-O-phosphonato-alpha-D-glucopyranose  (cytosol)
   Genes: KMAKEL_04470

Subsystem: trehalose degradation V